Murein Recycling in Escherichia coli O104 H4 str 2011C 3493
Subsystem of EMBL GEMs Escherichia coli O104 H4 str 2011C 3493, a genome-scale metabolic model of Escherichia coli O104 H4 str 2011C 3493. It holds 35 reactions and 37 genes.
The model file names no subsystems; reactions are grouped by the subsystem or pathway that their identifiers have in BiGG, VMH, KEGG or MetaCyc, so a group may be only a fragment of its pathway.

1. D-alanine-D-alanine dipeptidase (ALAALAD), EC 3.4.13.22
   D-Alanyl-D-alanine + H2O → 2 D-Alanine  (cytosol)
   Genes: YP_006779301.1

2. Murein D,D-endopeptidase (murein3px4p) (periplasm) (MDDEP2pp)
   H2O + Two disacharide linked murein units, tripeptide crosslinked tetrapeptide (A2pm->D-ala) (middle of chain) → Two linked disacharide tetrapeptide and tripeptide murein units (uncrosslinked, middle of chain)  (periplasm)
   Genes: YP_006777336.1 or YP_006778278.1 or YP_006778460.1

3. Murein lytic transglycosylase (murein4p3p) (periplasm) (MLTGY2pp)
   Two linked disacharide tetrapeptide and tripeptide murein units (uncrosslinked, middle of chain) → N-Acetyl-D-glucosamine(anhydrous)N-Acetylmuramyl-tripeptide + N-Acetyl-D-glucosamine(anhydrous)N-Acetylmuramyl-tetrapeptide  (periplasm)
   Genes: YP_006777646.1 or YP_006777802.1 or YP_006777926.1 or YP_006778033.1 or YP_006779620.1 or YP_006780770.1 or YP_006780981.1

4. N-Acetyl-D-glucosamine(anhydrous)N-Acetylmuramyl-tripeptide amidase (periplasm) (AGM3PApp)
   N-Acetyl-D-glucosamine(anhydrous)N-Acetylmuramyl-tripeptide + H2O → L-alanine-D-glutamate-meso-2,6-diaminoheptanedioate + N-Acetyl-D-glucosamine(anhydrous)N-Acetylmuramic acid  (periplasm)
   Genes: YP_006777801.1 or YP_006778154.1 or YP_006781216.1

5. Tripeptide (LalaDgluMdap) transport via ABC system (periplasm) (3PEPTabcpp)
   ATP [cytosol] + H2O [cytosol] + L-alanine-D-glutamate-meso-2,6-diaminoheptanedioate [periplasm] → L-alanine-D-glutamate-meso-2,6-diaminoheptanedioate [cytosol] + ADP [cytosol] + H+ [cytosol] + Phosphate [cytosol]
   Genes: YP_006779421.1 and YP_006779568.1 and YP_006779569.1 and YP_006779570.1 and YP_006779571.1

6. L-alanyl-gamma-D-glutamyl-meso-diaminopimelate hydrolase (LADGMDH)
   L-alanine-D-glutamate-meso-2,6-diaminoheptanedioate + H2O → Meso-2,6-Diaminoheptanedioate + L-alanine-D-glutamate  (cytosol)
   Genes: YP_006779426.1

7. L-alanyl-gamma-glutamate epimerase (ALAGLUE), EC 5.1.1.20
   L-alanine-D-glutamate ⇌ L-alanine-L-glutamate  (cytosol)
   Genes: YP_006779427.1

8. L-alanyl-gamma-L-glutamate peptidase (LALGP), EC 3.4.13.18
   L-alanine-L-glutamate + H2O → L-Alanine + L-Glutamate  (cytosol)
   Genes: YP_006780722.1

9. UDP-N-acetylmuramate:L-alanyl-gamma-D-glutamyl-meso-diaminopimelate ligase (UM3PL)
   L-alanine-D-glutamate-meso-2,6-diaminoheptanedioate + ATP + UDP-N-acetylmuramate → ADP + H+ + Phosphate + UDP-N-acetylmuramoyl-L-alanyl-D-gamma-glutamyl-meso-2,6-diaminopimelate  (cytosol)
   Genes: YP_006781151.1

10. GlcNAc-anhMurNAc transport in via proton symport (periplasm) (AGMt2pp)
   N-Acetyl-D-glucosamine(anhydrous)N-Acetylmuramic acid [periplasm] + H+ [periplasm] → N-Acetyl-D-glucosamine(anhydrous)N-Acetylmuramic acid [cytosol] + H+ [cytosol]
   Genes: YP_006780536.1

11. N-Acetyl-D-glucosamine(anhydrous)N-Acetylmuramyl beta -1,4-N-acetylglucosaminidase (AGMH)
   N-Acetyl-D-glucosamine(anhydrous)N-Acetylmuramic acid + H2O → N-Acetyl-D-glucosamine + 1,6-anhydrous-N-Acetylmuramate  (cytosol)
   Genes: YP_006779684.1

12. N-acetylglucosamine kinase (ACGAMK), EC 2.7.1.59
   N-Acetyl-D-glucosamine + ATP → N-Acetyl-D-glucosamine 6-phosphate + ADP + H+  (cytosol)
   Genes: YP_006779669.1 or YP_006779672.1

13. 1,6-anhydrous-N-Acetylmuramate kinase (ANHMK)
   1,6-anhydrous-N-Acetylmuramate + ATP + H2O → N-acetylmuramate 6-phosphate + ADP + H+  (cytosol)
   Genes: YP_006779097.1

14. GlcNAc-anhMurNAc tripeptide transport in via proton symport (periplasm) (AGM3Pt2pp)
   N-Acetyl-D-glucosamine(anhydrous)N-Acetylmuramyl-tripeptide [periplasm] + H+ [periplasm] → N-Acetyl-D-glucosamine(anhydrous)N-Acetylmuramyl-tripeptide [cytosol] + H+ [cytosol]
   Genes: YP_006780536.1

15. N-Acetyl-D-glucosamine(anhydrous)N-Acetylmuramyl-tripeptide amidase (AGM3PA)
   N-Acetyl-D-glucosamine(anhydrous)N-Acetylmuramyl-tripeptide + H2O → L-alanine-D-glutamate-meso-2,6-diaminoheptanedioate + N-Acetyl-D-glucosamine(anhydrous)N-Acetylmuramic acid  (cytosol)
   Genes: YP_006780076.1 or YP_006780867.1

16. N-Acetyl-D-glucosamine(anhydrous)N-Acetylmuramyl-tripeptide beta -1,4-N-acetylglucosaminidase (AGM3PH)
   N-Acetyl-D-glucosamine(anhydrous)N-Acetylmuramyl-tripeptide + H2O → N-Acetyl-D-glucosamine + 1,6-anhydrous-N-Acetylmuramyl-tripeptide  (cytosol)
   Genes: YP_006779684.1

17. Anhydrous-N-Acetylmuramyl-tripeptide amidase (AM3PA)
   1,6-anhydrous-N-Acetylmuramyl-tripeptide + H2O → L-alanine-D-glutamate-meso-2,6-diaminoheptanedioate + 1,6-anhydrous-N-Acetylmuramate  (cytosol)
   Genes: YP_006780076.1 or YP_006780867.1

18. N-Acetyl-D-glucosamine(anhydrous)N-Acetylmuramyl-tetrapeptide amidase (periplasm) (AGM4PApp)
   N-Acetyl-D-glucosamine(anhydrous)N-Acetylmuramyl-tetrapeptide + H2O → L-alanine-D-glutamate-meso-2,6-diaminoheptanedioate-D-alanine + N-Acetyl-D-glucosamine(anhydrous)N-Acetylmuramic acid  (periplasm)
   Genes: YP_006777801.1 or YP_006778154.1 or YP_006781216.1

19. Tetrapeptide (LalaDgluMdapDala) transport via ABC system (periplasm) (4PEPTabcpp)
   ATP [cytosol] + H2O [cytosol] + L-alanine-D-glutamate-meso-2,6-diaminoheptanedioate-D-alanine [periplasm] → L-alanine-D-glutamate-meso-2,6-diaminoheptanedioate-D-alanine [cytosol] + ADP [cytosol] + H+ [cytosol] + Phosphate [cytosol]
   Genes: YP_006779568.1 and YP_006779569.1 and YP_006779570.1 and YP_006779571.1 and YP_006779572.1

20. Tetrapeptide L,D-carboxypeptidase (4PCP)
   L-alanine-D-glutamate-meso-2,6-diaminoheptanedioate-D-alanine + H2O → L-alanine-D-glutamate-meso-2,6-diaminoheptanedioate + D-Alanine  (cytosol)
   Genes: YP_006779621.1

21. UDP-N-acetylmuramate:L-alanyl-gamma-D-glutamyl-meso-diaminopimelate-D-alanine ligase (UM4PL)
   L-alanine-D-glutamate-meso-2,6-diaminoheptanedioate-D-alanine + ATP + UDP-N-acetylmuramate → ADP + H+ + Phosphate + UDP-N-acetylmuramoyl-L-alanyl-D-gamma-glutamyl-meso-2,6-diaminopimelate-D-alanine  (cytosol)
   Genes: YP_006781151.1

22. UDP-N-acetylmuramoyl-L-alanyl-D-gamma-glutamyl-meso-2,6-diaminopimelate-D-alanine L,D-carboxypeptidase (UM4PCP)
   H2O + UDP-N-acetylmuramoyl-L-alanyl-D-gamma-glutamyl-meso-2,6-diaminopimelate-D-alanine → D-Alanine + UDP-N-acetylmuramoyl-L-alanyl-D-gamma-glutamyl-meso-2,6-diaminopimelate  (cytosol)
   Genes: YP_006779621.1

23. GlcNAc-anhMurNAc tetrapeptide transport in via proton symport (periplasm) (AGM4Pt2pp)
   N-Acetyl-D-glucosamine(anhydrous)N-Acetylmuramyl-tetrapeptide [periplasm] + H+ [periplasm] → N-Acetyl-D-glucosamine(anhydrous)N-Acetylmuramyl-tetrapeptide [cytosol] + H+ [cytosol]
   Genes: YP_006780536.1

24. N-Acetyl-D-glucosamine(anhydrous)N-Acetylmuramyl-tetrapeptide amidase (AGM4PA)
   N-Acetyl-D-glucosamine(anhydrous)N-Acetylmuramyl-tetrapeptide + H2O → L-alanine-D-glutamate-meso-2,6-diaminoheptanedioate-D-alanine + N-Acetyl-D-glucosamine(anhydrous)N-Acetylmuramic acid  (cytosol)
   Genes: YP_006780076.1 or YP_006780867.1

25. N-Acetyl-D-glucosamine(anhydrous)N-Acetylmuramyl-tetrapeptide L,D-carboxypeptidase (AGM4PCP)
   N-Acetyl-D-glucosamine(anhydrous)N-Acetylmuramyl-tetrapeptide + H2O → D-Alanine + N-Acetyl-D-glucosamine(anhydrous)N-Acetylmuramyl-tripeptide  (cytosol)
   Genes: YP_006779621.1

26. N-Acetyl-D-glucosamine(anhydrous)N-Acetylmuramyl-tetrapeptide beta -1,4-N-acetylglucosaminidase (AGM4PH)
   N-Acetyl-D-glucosamine(anhydrous)N-Acetylmuramyl-tetrapeptide + H2O → N-Acetyl-D-glucosamine + 1,6-anhydrous-N-Acetylmuramyl-tetrapeptide  (cytosol)
   Genes: YP_006779684.1

27. Anhydrous-N-Acetylmuramyl-tetrapeptide amidase (AM4PA)
   1,6-anhydrous-N-Acetylmuramyl-tetrapeptide + H2O → L-alanine-D-glutamate-meso-2,6-diaminoheptanedioate-D-alanine + 1,6-anhydrous-N-Acetylmuramate  (cytosol)
   Genes: YP_006780076.1 or YP_006780867.1

28. Anhydrous-N-Acetylmuramyl-tetrapeptide L,D-carboxypeptidase (AM4PCP)
   1,6-anhydrous-N-Acetylmuramyl-tetrapeptide + H2O → D-Alanine + 1,6-anhydrous-N-Acetylmuramyl-tripeptide  (cytosol)
   Genes: YP_006779621.1

29. Murein D,D-endopeptidase (murein5px4p) (periplasm) (MDDEP3pp)
   H2O + Two disacharide linked murein units, pentapeptide crosslinked tetrapeptide (A2pm->D-ala) (middle of chain) → Two linked disacharide pentapeptide and tetrapeptide murein units (uncrosslinked, middle of chain)  (periplasm)
   Genes: YP_006777336.1 or YP_006778278.1 or YP_006778460.1

30. Murein D,D-endopeptidase (murein4px4px4p) (periplasm) (MDDEP4pp)
   H2O + Three disacharide linked murein units (tetrapeptide crosslinked tetrapeptide (A2pm->D-ala) & tetrapeptide corsslinked tetrapeptide (A2pm->D-ala)) (middle of chain) → Three disacharide linked murein units (tetrapeptide crosslinked tetrapeptide (A2pm->D-ala), one uncrosslinked tetrapaptide) (middle of chain)  (periplasm)
   Genes: YP_006777336.1 or YP_006778278.1 or YP_006778460.1

31. Murein lytic transglycosylase (murein4px4p4p) (periplasm) (MLTGY4pp)
   Three disacharide linked murein units (tetrapeptide crosslinked tetrapeptide (A2pm->D-ala), one uncrosslinked tetrapaptide) (middle of chain) → N-Acetyl-D-glucosamine(anhydrous)N-Acetylmuramyl-tetrapeptide + Two disacharide linked murein units, tetrapeptide corsslinked tetrapeptide (A2pm->D-ala) (middle of chain)  (periplasm)
   Genes: YP_006777646.1 or YP_006777802.1 or YP_006777926.1 or YP_006778033.1 or YP_006779620.1 or YP_006780770.1 or YP_006780981.1

32. Murein D,D-endopeptidase (murein4px4p) (periplasm) (MDDEP1pp)
   H2O + Two disacharide linked murein units, tetrapeptide corsslinked tetrapeptide (A2pm->D-ala) (middle of chain) → Two linked disacharide tetrapeptide murein units (uncrosslinked, middle of chain)  (periplasm)
   Genes: YP_006777336.1 or YP_006778278.1 or YP_006778460.1

33. Murein lytic transglycosylase (murein4p4p) (periplasm) (MLTGY1pp)
   Two linked disacharide tetrapeptide murein units (uncrosslinked, middle of chain) → 2 N-Acetyl-D-glucosamine(anhydrous)N-Acetylmuramyl-tetrapeptide  (periplasm)
   Genes: YP_006777646.1 or YP_006777802.1 or YP_006777926.1 or YP_006778033.1 or YP_006779620.1 or YP_006780770.1 or YP_006780981.1

34. Murein L,D-endopeptidase (murein5px3p) (periplasm) (MLDEP2pp)
   H2O + Two disacharide linked murein units, pentapeptide corsslinked tripeptide (A2pm->A2pm) (middle of chain) → Two linked disacharide pentapeptide and tripeptide murein units (uncrosslinked, middle of chain)  (periplasm)
   Genes: YP_006776888.1 or YP_006778098.1 or YP_006778825.1 or YP_006778921.1 or YP_006779295.1

35. Murein lytic transglycosylase (murein3p3p) (periplasm) (MLTGY3pp)
   Two linked disacharide tripeptide murein units (uncrosslinked, middle of chain) → 2 N-Acetyl-D-glucosamine(anhydrous)N-Acetylmuramyl-tripeptide  (periplasm)
   Genes: YP_006777646.1 or YP_006777802.1 or YP_006777926.1 or YP_006778033.1 or YP_006779620.1 or YP_006780770.1 or YP_006780981.1

Genes: YP_006779421.1, YP_006779568.1, YP_006779569.1, YP_006779570.1, YP_006779571.1, YP_006779621.1, YP_006779572.1, YP_006779669.1, YP_006779672.1, YP_006780076.1, YP_006780867.1, YP_006777801.1, YP_006778154.1, YP_006781216.1, YP_006779684.1, YP_006780536.1, YP_006779301.1, YP_006779427.1, YP_006779097.1, YP_006779426.1, YP_006780722.1, YP_006777336.1, YP_006778278.1, YP_006778460.1, YP_006776888.1, YP_006778098.1, YP_006778825.1, YP_006778921.1, YP_006779295.1, YP_006777646.1, YP_006777802.1, YP_006777926.1, YP_006778033.1, YP_006779620.1, YP_006780770.1, YP_006780981.1, YP_006781151.1